One subsystem of SRR9220487.asm1 (Gibbons-Lab/2021_microbiome_course_data), a genome-scale metabolic model of an organism or community that the file does not name: 282 reactions and 11 genes (part 1 of 2).
The model file names no subsystems; reactions are grouped by the subsystem or pathway that their identifiers have in BiGG, VMH, KEGG or MetaCyc, so a group may be only a fragment of its pathway.

1. (R)-Propane-1,2-diol transport via diffusion (extracellular to periplasm)
   (R)-Propane-1,2-diol [extracellular space] ⇌ (R)-Propane-1,2-diol [periplasm]
   Genes: k141_109_165 or k141_2_97 or k141_57_9 or k141_99_5

2. (S)-Propane-1,2-diol transport via diffusion (extracellular to periplasm)
   (S)-Propane-1,2-diol [extracellular space] ⇌ (S)-Propane-1,2-diol [periplasm]
   Genes: k141_109_165 or k141_2_97 or k141_57_9 or k141_99_5

3. 23cAMP transport via diffusion (extracellular to periplasm)
   2',3'-Cyclic AMP [extracellular space] ⇌ 2',3'-Cyclic AMP [periplasm]
   Genes: k141_109_165 or k141_2_97 or k141_57_9 or k141_99_5

4. 23cCMP transport via diffusion (extracellular to periplasm)
   2',3'-Cyclic CMP [extracellular space] ⇌ 2',3'-Cyclic CMP [periplasm]
   Genes: k141_109_165 or k141_2_97 or k141_57_9 or k141_99_5

5. 23cGMP transport via diffusion (extracellular to periplasm)
   2',3'-Cyclic GMP [extracellular space] ⇌ 2',3'-Cyclic GMP [periplasm]
   Genes: k141_109_165 or k141_2_97 or k141_57_9 or k141_99_5

6. 23cUMP transport via diffusion (extracellular to periplasm)
   2',3'-Cyclic UMP [extracellular space] ⇌ 2',3'-Cyclic UMP [periplasm]
   Genes: k141_109_165 or k141_2_97 or k141_57_9 or k141_99_5

7. 2,3-diaminopropionate transport via diffusion
   2,3-diaminopropionate [extracellular space] ⇌ 2,3-diaminopropionate [periplasm]
   Genes: k141_109_165 or k141_2_97 or k141_57_9 or k141_99_5

8. Meso-2,6-Diaminoheptanedioate transport via diffusion (extracellular to periplasm)
   Meso-2,6-Diaminoheptanedioate [extracellular space] ⇌ Meso-2,6-Diaminoheptanedioate [periplasm]
   Genes: k141_109_165 or k141_2_97 or k141_57_9 or k141_99_5

9. D Glycerate 2 phosphate transport via diffusion extracellular to periplasm
   D-Glycerate 2-phosphate [extracellular space] ⇌ D-Glycerate 2-phosphate [periplasm]
   Genes: k141_109_165 or k141_2_97 or k141_57_9 or k141_99_5

10. Dihydroxyphenylacetaldehyde transport via diffusion (extracellular to periplasm)
   3,4-Dihydroxyphenylacetaldehyde [extracellular space] ⇌ 3,4-Dihydroxyphenylacetaldehyde [periplasm]
   Genes: k141_109_165 or k141_2_97 or k141_57_9 or k141_99_5

11. 3AMP transport via diffusion (extracellular to periplasm)
   3 AMP [extracellular space] ⇌ 3 AMP [periplasm]
   Genes: k141_109_165 or k141_2_97 or k141_57_9 or k141_99_5

12. 3CMP transport via diffusion (extracellular to periplasm)
   3 CMP [extracellular space] ⇌ 3 CMP [periplasm]
   Genes: k141_109_165 or k141_2_97 or k141_57_9 or k141_99_5

13. 3GMP transport via diffusion (extracellular to periplasm)
   Guanosine 3 phosphate [extracellular space] ⇌ Guanosine 3 phosphate [periplasm]
   Genes: k141_109_165 or k141_2_97 or k141_57_9 or k141_99_5

14. LalaDgluMdap (tripeptide) transport via diffusion (extracellular to periplasm)
   L-alanine-D-glutamate-meso-2,6-diaminoheptanedioate [extracellular space] ⇌ L-alanine-D-glutamate-meso-2,6-diaminoheptanedioate [periplasm]
   Genes: k141_109_165 or k141_2_97 or k141_57_9 or k141_99_5

15. 3 Phospho D glycerate transport via diffusion extracellular to periplasm
   3-Phospho-D-glycerate [extracellular space] ⇌ 3-Phospho-D-glycerate [periplasm]
   Genes: k141_109_165 or k141_2_97 or k141_57_9 or k141_99_5

16. 3UMP transport via diffusion (extracellular to periplasm)
   3 UMP [extracellular space] ⇌ 3 UMP [periplasm]
   Genes: k141_109_165 or k141_2_97 or k141_57_9 or k141_99_5

17. 3 hydroxyphenylacetic acid transport via diffusion extracellular to periplasm
   3 Hydroxyphenylacetic acid C8H8O3 [extracellular space] ⇌ 3 Hydroxyphenylacetic acid C8H8O3 [periplasm]
   Genes: k141_109_165 or k141_2_97 or k141_57_9 or k141_99_5

18. 4-hydroxyphenylacetaldehyde transport via diffusion (extracellular to periplasm)
   4-Hydroxyphenylacetaldehyde [extracellular space] ⇌ 4-Hydroxyphenylacetaldehyde [periplasm]
   Genes: k141_109_165 or k141_2_97 or k141_57_9 or k141_99_5

19. LalaDgluMdapDala (pentapeptide) transport via diffusion (extracellular to periplasm)
   L-alanine-D-glutamate-meso-2,6-diaminoheptanedioate-D-alanine [extracellular space] ⇌ L-alanine-D-glutamate-meso-2,6-diaminoheptanedioate-D-alanine [periplasm]
   Genes: k141_109_165 or k141_2_97 or k141_57_9 or k141_99_5

20. 4 hydroxyphenylacetate transport via diffusion extracellular to periplasm
   4 Hydroxyphenylacetic acid C8H8O3 [extracellular space] ⇌ 4 Hydroxyphenylacetic acid C8H8O3 [periplasm]
   Genes: k141_109_165 or k141_2_97 or k141_57_9 or k141_99_5

21. 5-Dehydro-D-gluconate transport via diffusion (extracellular to periplasm)
   5-Dehydro-D-gluconate [extracellular space] ⇌ 5-Dehydro-D-gluconate [periplasm]
   Genes: k141_109_165 or k141_2_97 or k141_57_9 or k141_99_5

22. 5-Methylthio-D-ribose transport via proton diffusion (extracellular to periplasm)
   5-Methylthio-D-ribose [extracellular space] ⇌ 5-Methylthio-D-ribose [periplasm]
   Genes: k141_109_165 or k141_2_97 or k141_57_9 or k141_99_5

23. 4-aminobutyrate transport via diffusion (extracellular to periplasm)
   4-Aminobutanoate [extracellular space] ⇌ 4-Aminobutanoate [periplasm]
   Genes: k141_109_165 or k141_2_97 or k141_57_9 or k141_99_5

24. Acetoacetate transport via diffusion (extracellular to periplasm)
   Acetoacetate [extracellular space] ⇌ Acetoacetate [periplasm]
   Genes: k141_109_165 or k141_2_97 or k141_57_9 or k141_99_5

25. Acetaldehyde transport via diffusion (extracellular to periplasm)
   Acetaldehyde [extracellular space] ⇌ Acetaldehyde [periplasm]
   Genes: k141_109_165 or k141_2_97 or k141_57_9 or k141_99_5

26. N-acetyl-D-galactosamine 1-phosphate transport via diffusion (extracellular to periplasm)
   N-Acetyl-D-galactosamine 1-phosphate [extracellular space] ⇌ N-Acetyl-D-galactosamine 1-phosphate [periplasm]
   Genes: k141_109_165 or k141_2_97 or k141_57_9 or k141_99_5

27. N-acetyl-D-galactosamine transport via diffusion (extracellular to periplasm)
   N-Acetyl-D-galactosamine [extracellular space] ⇌ N-Acetyl-D-galactosamine [periplasm]
   Genes: k141_109_165 or k141_2_97 or k141_57_9 or k141_99_5

28. N-acetyl-D-glucosamine 1-phosphate transport via diffusion (extracellular to periplasm)
   N-Acetyl-D-glucosamine 1-phosphate [extracellular space] ⇌ N-Acetyl-D-glucosamine 1-phosphate [periplasm]
   Genes: k141_109_165 or k141_2_97 or k141_57_9 or k141_99_5

29. N-Acetyl-D-glucosamine transport via diffusion (extracellular to periplasm)
   N-Acetyl-D-glucosamine [extracellular space] ⇌ N-Acetyl-D-glucosamine [periplasm]
   Genes: k141_109_165 or k141_2_97 or k141_57_9 or k141_99_5

30. N-acetyl-D-mannosamine transport via diffusion (extracellular to periplasm)
   N-Acetyl-D-mannosamine [extracellular space] ⇌ N-Acetyl-D-mannosamine [periplasm]
   Genes: k141_109_165 or k141_2_97 or k141_57_9 or k141_99_5

31. N-acetylmuramate transport via diffusion (extracellular to periplasm)
   N-Acetylmuramate [extracellular space] → N-Acetylmuramate [periplasm]
   Genes: k141_109_165 or k141_2_97 or k141_57_9 or k141_99_5

32. Cisaconitat transport via diffusion extracellular to periplasm
   Cis-Aconitate [extracellular space] ⇌ Cis-Aconitate [periplasm]
   Genes: k141_109_165 or k141_2_97 or k141_57_9 or k141_99_5

33. O-Acetyl-L-serine transport via diffusion (extracellular to periplasm)
   O-Acetyl-L-serine [extracellular space] ⇌ O-Acetyl-L-serine [periplasm]
   Genes: k141_109_165 or k141_2_97 or k141_57_9 or k141_99_5

34. Acetate transport via diffusion (extracellular to periplasm)
   Acetate [extracellular space] ⇌ Acetate [periplasm]
   Genes: k141_109_165 or k141_2_97 or k141_57_9 or k141_99_5

35. Adenine transport via diffusion (extracellular to periplasm)
   Adenine [extracellular space] ⇌ Adenine [periplasm]
   Genes: k141_109_165 or k141_2_97 or k141_57_9 or k141_99_5

36. AEP transport via diffusion extracellular to periplasm
   2-Aminoethylphosphonate [extracellular space] ⇌ 2-Aminoethylphosphonate [periplasm]
   Genes: k141_109_165 or k141_2_97 or k141_57_9 or k141_99_5

37. Agmatine transport via diffusion (extracellular to periplasm)
   Agmatine [extracellular space] ⇌ Agmatine [periplasm]
   Genes: k141_109_165 or k141_2_97 or k141_57_9 or k141_99_5

38. Aminoimidazole riboside transport via diffusion extracellular to periplasm
   Aminoimidazole-riboside [extracellular space] ⇌ Aminoimidazole-riboside [periplasm]
   Genes: k141_109_165 or k141_2_97 or k141_57_9 or k141_99_5

39. Alpha-ketoglutarate transport via diffusion (extracellular to periplasm)
   2-Oxoglutarate [extracellular space] ⇌ 2-Oxoglutarate [periplasm]
   Genes: k141_109_165 or k141_2_97 or k141_57_9 or k141_99_5

40. D-alanyl-D-alanine (DalaDala) transport via diffusion (extracellular to periplasm)
   D-Alanyl-D-alanine [extracellular space] ⇌ D-Alanyl-D-alanine [periplasm]
   Genes: k141_109_165 or k141_2_97 or k141_57_9 or k141_99_5

41. L-alanine transport via diffusion (extracellular to periplasm)
   L-Alanine [extracellular space] ⇌ L-Alanine [periplasm]
   Genes: k141_109_165 or k141_2_97 or k141_57_9 or k141_99_5

42. Allantoin transport via diffusion (extracellular to periplasm)
   Allantoin [extracellular space] ⇌ Allantoin [periplasm]
   Genes: k141_109_165 or k141_2_97 or k141_57_9 or k141_99_5

43. Allose transport via diffusion (extracellular to periplasm)
   D-Allose [extracellular space] ⇌ D-Allose [periplasm]
   Genes: k141_109_165 or k141_2_97 or k141_57_9 or k141_99_5

44. AMP transport via diffusion (extracellular to periplasm)
   AMP [extracellular space] ⇌ AMP [periplasm]
   Genes: k141_109_165 or k141_2_97 or k141_57_9 or k141_99_5

45. GlcNAc-anhMurNAc transport via diffusion (extracellular to periplasm)
   N-Acetyl-D-glucosamine(anhydrous)N-Acetylmuramic acid [extracellular space] ⇌ N-Acetyl-D-glucosamine(anhydrous)N-Acetylmuramic acid [periplasm]
   Genes: k141_109_165 or k141_2_97 or k141_57_9 or k141_99_5

46. Arbutin transport via diffusion (extracellular to periplasm)
   Arbutin [extracellular space] → Arbutin [periplasm]
   Genes: k141_109_165 or k141_2_97 or k141_57_9 or k141_99_5

47. L-arabinose transport via diffusion (extracellular to periplasm)
   L-Arabinose [extracellular space] ⇌ L-Arabinose [periplasm]
   Genes: k141_109_165 or k141_2_97 or k141_57_9 or k141_99_5

48. L-arginine transport via diffusion (extracellular to periplasm)
   L-Arginine [extracellular space] ⇌ L-Arginine [periplasm]
   Genes: k141_109_165 or k141_2_97 or k141_57_9 or k141_99_5

49. L-ascorbate transport via diffusion (extracellular to periplasm)
   L-Ascorbate [extracellular space] ⇌ L-Ascorbate [periplasm]
   Genes: k141_109_165 or k141_2_97 or k141_57_9 or k141_99_5

50. L-asparagine transport via diffusion (extracellular to periplasm)
   L-Asparagine [extracellular space] ⇌ L-Asparagine [periplasm]
   Genes: k141_109_165 or k141_2_97 or k141_57_9 or k141_99_5

51. Arsenite transport via diffusion (extracellular to periplasm)
   Arsenite [extracellular space] ⇌ Arsenite [periplasm]
   Genes: k141_109_165 or k141_2_97 or k141_57_9 or k141_99_5

52. L-aspartate transport via diffusion (extracellular to periplasm)
   L-Aspartate [extracellular space] ⇌ L-Aspartate [periplasm]
   Genes: k141_109_165 or k141_2_97 or k141_57_9 or k141_99_5

53. Beta-alanine transport via diffusion (extracellular to periplasm)
   Beta-Alanine [extracellular space] ⇌ Beta-Alanine [periplasm]
   Genes: k141_109_165 or k141_2_97 or k141_57_9 or k141_99_5

54. Butanesulfonate transport via diffusion (extracellular to periplasm)
   Butanesulfonate [extracellular space] ⇌ Butanesulfonate [periplasm]
   Genes: k141_109_165 or k141_2_97 or k141_57_9 or k141_99_5

55. Butyrate transport via diffusion (extracellular to periplasm)
   Butyrate (n-C4:0) [extracellular space] ⇌ Butyrate (n-C4:0) [periplasm]
   Genes: k141_109_165 or k141_2_97 or k141_57_9 or k141_99_5

56. Calcium (Ca+2) transport via diffusion (extracellular to periplasm), EC 3.6.3.8
   Calcium [extracellular space] ⇌ Calcium [periplasm]
   Genes: k141_109_165 or k141_2_97 or k141_57_9 or k141_99_5

57. Cadmium (Cd+2) transport via diffusion (extracellular to periplasm)
   Cadmium [extracellular space] ⇌ Cadmium [periplasm]
   Genes: k141_109_165 or k141_2_97 or k141_57_9 or k141_99_5

58. L-Cysteinylglycine transport via diffusion (extracellular to periplasm)
   Cys Gly [extracellular space] ⇌ Cys Gly [periplasm]
   Genes: k141_109_165 or k141_2_97 or k141_57_9 or k141_99_5

59. Choline transport via diffusion (extracellular to periplasm)
   Choline [extracellular space] ⇌ Choline [periplasm]
   Genes: k141_109_165 or k141_2_97 or k141_57_9 or k141_99_5

60. Chitobiose transport via diffusion (extracellular to periplasm)
   N,N'-diacetylchitobiose [extracellular space] ⇌ N,N'-diacetylchitobiose [periplasm]
   Genes: k141_109_165 or k141_137_104 or k141_2_97 or k141_57_9 or k141_99_5

61. Citrate transport via diffusion (extracellular to periplasm)
   Citrate [extracellular space] ⇌ Citrate [periplasm]
   Genes: k141_109_165 or k141_2_97 or k141_57_9 or k141_99_5

62. Cellobiose transport transport via diffusion extracellular to periplasm
   Cellobiose [extracellular space] ⇌ Cellobiose [periplasm]
   Genes: k141_109_165 or k141_2_97 or k141_57_9 or k141_99_5

63. Chloride (Cl-1) transport via diffusion (extracellular to periplasm)
   Chloride [extracellular space] ⇌ Chloride [periplasm]
   Genes: k141_109_165 or k141_2_97 or k141_57_9 or k141_99_5

64. CMP transport via diffusion (extracellular to periplasm)
   CMP [extracellular space] ⇌ CMP [periplasm]
   Genes: k141_109_165 or k141_2_97 or k141_57_9 or k141_99_5

65. Chloramphenicol transport via diffusion (extracellular to periplasm)
   Chloramphenicol [extracellular space] ⇌ Chloramphenicol [periplasm]
   Genes: k141_109_165 or k141_2_97 or k141_57_9 or k141_99_5

66. CO2 transport via diffusion (extracellular to periplasm)
   CO2 [extracellular space] ⇌ CO2 [periplasm]
   Genes: k141_109_165 or k141_2_97 or k141_57_9 or k141_99_5 (can also be spontaneous)

67. Cobalt (Co+2) transport via diffusion (extracellular to periplasm)
   Co2+ [extracellular space] ⇌ Co2+ [periplasm]
   Genes: k141_109_165 or k141_2_97 or k141_57_9 or k141_99_5

68. L-carnitine transport via diffusion (extracellular to periplasm)
   L-Carnitine [extracellular space] ⇌ L-Carnitine [periplasm]
   Genes: k141_109_165 or k141_2_97 or k141_57_9 or k141_99_5

69. Cytosine transport via diffusion (extracellular to periplasm)
   Cytosine [extracellular space] ⇌ Cytosine [periplasm]
   Genes: k141_109_165 or k141_2_97 or k141_57_9 or k141_99_5

70. Copper (Cu+2) transport via diffusion (extracellular to periplasm)
   Copper [extracellular space] ⇌ Copper [periplasm]
   Genes: k141_109_165 or k141_2_97 or k141_57_9 or k141_99_5

71. Copper (Cu+1) transport via diffusion (extracellular to periplasm)
   Cu+ [extracellular space] ⇌ Cu+ [periplasm]
   Genes: k141_109_165 or k141_2_97 or k141_57_9 or k141_99_5

72. Cyanide transport via diffusion (extracellular to periplasm)
   Hydrogen cyanide [extracellular space] ⇌ Hydrogen cyanide [periplasm]
   Genes: k141_109_165 or k141_2_97 or k141_57_9 or k141_99_5

73. Cyanate transport via diffusion (extracellular to periplasm)
   Cyanate [extracellular space] ⇌ Cyanate [periplasm]
   Genes: k141_109_165 or k141_2_97 or k141_57_9 or k141_99_5

74. D-cysteine transport via diffusion (extracellular to periplasm)
   D-Cysteine [extracellular space] ⇌ D-Cysteine [periplasm]
   Genes: k141_109_165 or k141_2_97 or k141_57_9 or k141_99_5

75. L-cysteine transport via diffusion (extracellular to periplasm)
   L-Cysteine [extracellular space] ⇌ L-Cysteine [periplasm]
   Genes: k141_109_165 or k141_2_97 or k141_57_9 or k141_99_5

76. Cytidine transport via diffusion (extracellular to periplasm)
   Cytidine [extracellular space] ⇌ Cytidine [periplasm]
   Genes: k141_109_165 or k141_2_97 or k141_57_9 or k141_99_5

77. D-Alanine transport via diffusion (extracellular to periplasm)
   D-Alanine [extracellular space] ⇌ D-Alanine [periplasm]
   Genes: k141_109_165 or k141_2_97 or k141_57_9 or k141_99_5

78. DAMP transport via diffusion (extracellular to periplasm)
   DAMP [extracellular space] ⇌ DAMP [periplasm]
   Genes: k141_109_165 or k141_2_97 or k141_57_9 or k141_99_5

79. 1,5-Diaminopentane transport via diffusion (extracellular to periplasm)
   1,5-Diaminopentane [extracellular space] ⇌ 1,5-Diaminopentane [periplasm]
   Genes: k141_109_165 or k141_2_97 or k141_57_9 or k141_99_5

80. D-arabinose transport via diffusion (extracellular to periplasm)
   D Arabinose [extracellular space] ⇌ D Arabinose [periplasm]
   Genes: k141_109_165 or k141_2_97 or k141_57_9 or k141_99_5

81. Decanoate transport via diffusion (extracellular to periplasm)
   Decanoate (n-C10:0) [extracellular space] ⇌ Decanoate (n-C10:0) [periplasm]
   Genes: k141_109_165 or k141_2_97 or k141_57_9 or k141_99_5

82. DCMP transport via diffusion (extracellular to periplasm)
   DCMP [extracellular space] ⇌ DCMP [periplasm]
   Genes: k141_109_165 or k141_2_97 or k141_57_9 or k141_99_5

83. 2-dehydro-3-deoxy-D-gluconate transport via diffusion (extracellular to periplasm)
   2-Dehydro-3-deoxy-D-gluconate [extracellular space] ⇌ 2-Dehydro-3-deoxy-D-gluconate [periplasm]
   Genes: k141_109_165 or k141_2_97 or k141_57_9 or k141_99_5

84. DGMP transport via diffusion (extracellular to periplasm)
   DGMP [extracellular space] ⇌ DGMP [periplasm]
   Genes: k141_109_165 or k141_2_97 or k141_57_9 or k141_99_5

85. Deoxyguanosine transport via diffusion (extracellular to periplasm)
   Deoxyguanosine [extracellular space] ⇌ Deoxyguanosine [periplasm]
   Genes: k141_109_165 or k141_2_97 or k141_57_9 or k141_99_5

86. Dihydroxyacetone transport via diffusion (extracellular to periplasm)
   Dihydroxyacetone [extracellular space] ⇌ Dihydroxyacetone [periplasm]
   Genes: k141_109_165 or k141_2_97 or k141_57_9 or k141_99_5

87. DIMP transport via diffusion (extracellular to periplasm)
   DIMP C10H12N4O7P [extracellular space] ⇌ DIMP C10H12N4O7P [periplasm]
   Genes: k141_109_165 or k141_2_97 or k141_57_9 or k141_99_5

88. Deoxyinosine transport via diffusion (extracellular to periplasm)
   Deoxyinosine [extracellular space] ⇌ Deoxyinosine [periplasm]
   Genes: k141_109_165 or k141_2_97 or k141_57_9 or k141_99_5

89. Dimethyl sulfoxide transport via diffusion (extracellular to periplasm)
   Dimethyl sulfoxide [extracellular space] ⇌ Dimethyl sulfoxide [periplasm]
   Genes: k141_109_165 or k141_2_97 or k141_57_9 or k141_99_5

90. Dimethyl sulfide transport via diffusion (extracellular to periplasm)
   Dimethyl sulfide [extracellular space] ⇌ Dimethyl sulfide [periplasm]
   Genes: k141_109_165 or k141_2_97 or k141_57_9 or k141_99_5

91. Dopamine transport via diffusion (extracellular to periplasm)
   Dopamine [extracellular space] ⇌ Dopamine [periplasm]
   Genes: k141_109_165 or k141_2_97 or k141_57_9 or k141_99_5

92. Doxorubicin transport via diffusion (extracellular to periplasm)
   Doxorubicin [extracellular space] ⇌ Doxorubicin [periplasm]
   Genes: k141_109_165 or k141_2_97 or k141_57_9 or k141_99_5

93. Deoxyribose transport via diffusion extracellular to periplasm
   Deoxyribose [extracellular space] ⇌ Deoxyribose [periplasm]
   Genes: k141_109_165 or k141_2_97 or k141_57_9 or k141_99_5

94. D-serine transport via diffusion (extracellular to periplasm)
   D-Serine [extracellular space] ⇌ D-Serine [periplasm]
   Genes: k141_109_165 or k141_2_97 or k141_57_9 or k141_99_5

95. DTMP transport via diffusion (extracellular to periplasm)
   DTMP [extracellular space] ⇌ DTMP [periplasm]
   Genes: k141_109_165 or k141_2_97 or k141_57_9 or k141_99_5

96. DUMP transport via diffusion (extracellular to periplasm)
   DUMP [extracellular space] ⇌ DUMP [periplasm]
   Genes: k141_109_165 or k141_2_97 or k141_57_9 or k141_99_5

97. D-lactate transport via diffusion (extracellular to periplasm)
   D-Lactate [extracellular space] ⇌ D-Lactate [periplasm]
   Genes: k141_109_165 or k141_2_97 or k141_57_9 or k141_99_5

98. Ethanolamine transport via diffusion (extracellular)
   Ethanolamine [extracellular space] ⇌ Ethanolamine [periplasm]
   Genes: k141_109_165 or k141_2_97 or k141_57_9 or k141_99_5

99. Ethanesulfonate transport via diffusion (extracellular to periplasm)
   Ethanesulfonate [extracellular space] ⇌ Ethanesulfonate [periplasm]
   Genes: k141_109_165 or k141_2_97 or k141_57_9 or k141_99_5

100. Ethanol transport via diffusion (extracellular to periplasm)
   Ethanol [extracellular space] ⇌ Ethanol [periplasm]
   Genes: k141_109_165 or k141_2_97 or k141_57_9 or k141_99_5

101. Fructose 6-phosphate transport via diffusion (extracellular to periplasm)
   D-Fructose 6-phosphate [extracellular space] ⇌ D-Fructose 6-phosphate [periplasm]
   Genes: k141_109_165 or k141_2_97 or k141_57_9 or k141_99_5

102. Formaldehyde transport via diffusion (extracellular to periplasm)
   Formaldehyde [extracellular space] ⇌ Formaldehyde [periplasm]
   Genes: k141_109_165 or k141_2_97 or k141_57_9 or k141_99_5

103. Iron (II) transport via diffusion (extracellular to periplasm)
   Fe2+ [extracellular space] ⇌ Fe2+ [periplasm]
   Genes: k141_109_165 or k141_2_97 or k141_53_80 or k141_57_9 or k141_99_5

104. Iron (III) transport via diffusion (extracellular to periplasm)
   Iron (Fe3+) [extracellular space] ⇌ Iron (Fe3+) [periplasm]
   Genes: k141_109_165 or k141_2_97 or k141_57_9 or k141_99_5

105. Formamide transport via diffusion extracellular to periplasm
   Formamide [extracellular space] ⇌ Formamide [periplasm]
   Genes: k141_109_165 or k141_2_97 or k141_57_9 or k141_99_5

106. Formate transport via diffusion (extracellular to periplasm)
   Formate [extracellular space] ⇌ Formate [periplasm]
   Genes: k141_109_165 or k141_2_97 or k141_57_9 or k141_99_5

107. D-fructuronate transport via diffusion (extracellular)
   D-Fructuronate [extracellular space] ⇌ D-Fructuronate [periplasm]
   Genes: k141_109_165 or k141_2_97 or k141_57_9 or k141_99_5

108. D-fructose transport via diffusion (extracellular to periplasm)
   D-Fructose [extracellular space] ⇌ D-Fructose [periplasm]
   Genes: k141_109_165 or k141_2_97 or k141_57_9 or k141_99_5

109. L-fucose transport via diffusion (extracellular to periplasm)
   L-Fucose [extracellular space] ⇌ L-Fucose [periplasm]
   Genes: k141_109_165 or k141_2_97 or k141_57_9 or k141_99_5

110. Fumarate transport via diffusion (extracellular to periplasm)
   Fumarate [extracellular space] ⇌ Fumarate [periplasm]
   Genes: k141_109_165 or k141_2_97 or k141_57_9 or k141_99_5

111. Fusidic acid transport via diffusion (extracellular to periplasm)
   Fusidic acid [extracellular space] ⇌ Fusidic acid [periplasm]
   Genes: k141_109_165 or k141_2_97 or k141_57_9 or k141_99_5

112. D-glucose 1-phosphate transport via diffusion
   D-Glucose 1-phosphate [extracellular space] ⇌ D-Glucose 1-phosphate [periplasm]
   Genes: k141_109_165 or k141_2_97 or k141_57_9 or k141_99_5

113. Glycero-3-phosphocholine transport via diffusion (extracellular to periplasm)
   Sn-Glycero-3-phosphocholine [extracellular space] ⇌ Sn-Glycero-3-phosphocholine [periplasm]
   Genes: k141_109_165 or k141_2_97 or k141_57_9 or k141_99_5

114. Glycero-3-phosphoethanolamine transport via diffusion (extracellular to periplasm)
   Sn-Glycero-3-phosphoethanolamine [extracellular space] ⇌ Sn-Glycero-3-phosphoethanolamine [periplasm]
   Genes: k141_109_165 or k141_2_97 or k141_57_9 or k141_99_5

115. Glycerophoglycerol transport via diffusion (extracellular to periplasm)
   Glycerophosphoglycerol [extracellular space] ⇌ Glycerophosphoglycerol [periplasm]
   Genes: k141_109_165 or k141_2_97 or k141_57_9 or k141_99_5

116. Glycero-3-phospho-1-inositol transport via diffusion (extracellular to periplasm)
   Sn-Glycero-3-phospho-1-inositol [extracellular space] ⇌ Sn-Glycero-3-phospho-1-inositol [periplasm]
   Genes: k141_109_165 or k141_2_97 or k141_57_9 or k141_99_5

117. Glycerophosphserine transport via diffusion (extracellular to periplasm)
   Glycerophosphoserine [extracellular space] ⇌ Glycerophosphoserine [periplasm]
   Genes: k141_109_165 or k141_2_97 or k141_57_9 or k141_99_5

118. Glucose 6-phosphate transport via diffusion (extracellular to periplasm)
   D-Glucose 6-phosphate [extracellular space] ⇌ D-Glucose 6-phosphate [periplasm]
   Genes: k141_109_165 or k141_2_97 or k141_57_9 or k141_99_5

119. D-galactose 1-phosphate transport via diffusion (extracellular to periplasm)
   Alpha-D-Galactose 1-phosphate [extracellular space] ⇌ Alpha-D-Galactose 1-phosphate [periplasm]
   Genes: k141_109_165 or k141_2_97 or k141_57_9 or k141_99_5

120. D Galactosamine transport transport via diffusion extracellular to periplasm
   D Galactosamine C6H13NO5 [extracellular space] ⇌ D Galactosamine C6H13NO5 [periplasm]
   Genes: k141_109_165 or k141_2_97 or k141_57_9 or k141_99_5

121. Beta D-galactose transport via diffusion (extracellular to periplasm)
   Beta D-Galactose [extracellular space] ⇌ Beta D-Galactose [periplasm]
   Genes: k141_109_165 or k141_2_97 or k141_57_9 or k141_99_5

122. L-galactonate transport via diffusion (extracellular to periplasm)
   L-Galactonate [extracellular space] ⇌ L-Galactonate [periplasm]
   Genes: k141_109_165 or k141_2_97 or k141_57_9 or k141_99_5

123. D-galactonate transport via diffusion (extracellular to periplasm)
   D-Galactonate [extracellular space] ⇌ D-Galactonate [periplasm]
   Genes: k141_109_165 or k141_2_97 or k141_57_9 or k141_99_5

124. D-galactarte transport via diffusion (extracellular to periplasm)
   D-Galactarate [extracellular space] ⇌ D-Galactarate [periplasm]
   Genes: k141_109_165 or k141_2_97 or k141_57_9 or k141_99_5

125. Galactitol transport via diffusion (extracellular to periplasm)
   Galactitol [extracellular space] ⇌ Galactitol [periplasm]
   Genes: k141_109_165 or k141_2_97 or k141_57_9 or k141_99_5

126. D-galacturonate transport via diffusion (extracellular to periplasm)
   D-Galacturonate [extracellular space] ⇌ D-Galacturonate [periplasm]
   Genes: k141_109_165 or k141_2_97 or k141_57_9 or k141_99_5

127. D-galactose transport via diffusion (extracellular to periplasm)
   D-Galactose [extracellular space] ⇌ D-Galactose [periplasm]
   Genes: k141_109_165 or k141_2_97 or k141_57_9 or k141_99_5

128. D-glucosamine 6-phosphate transport via diffusion (extracellular to periplasm)
   D-Glucosamine 6-phosphate [extracellular space] ⇌ D-Glucosamine 6-phosphate [periplasm]
   Genes: k141_109_165 or k141_2_97 or k141_57_9 or k141_99_5

129. D-glucosamine transport via diffusion (extracellular to periplasm)
   D-Glucosamine [extracellular space] ⇌ D-Glucosamine [periplasm]
   Genes: k141_109_165 or k141_2_97 or k141_57_9 or k141_99_5

130. Gamma-butyrobetaine transport via diffusion (extracellular to periplasm)
   Gamma-butyrobetaine [extracellular space] ⇌ Gamma-butyrobetaine [periplasm]
   Genes: k141_109_165 or k141_2_97 or k141_57_9 or k141_99_5

131. GDP transport via diffusion (extracellular to periplasm)
   GDP [extracellular space] ⇌ GDP [periplasm]
   Genes: k141_109_165 or k141_2_97 or k141_57_9 or k141_99_5

132. D-gluconate transport via diffusion (extracellular to periplasm)
   D-Gluconate [extracellular space] ⇌ D-Gluconate [periplasm]
   Genes: k141_109_165 or k141_2_97 or k141_57_9 or k141_99_5

133. D-glucarate transport via diffusion (extracellular to periplasm)
   D-Glucarate [extracellular space] ⇌ D-Glucarate [periplasm]
   Genes: k141_109_165 or k141_2_97 or k141_57_9 or k141_99_5

134. D-glucuronate 1-phosphate transport via diffusion (extracellular to periplasm)
   D-Glucuronate 1-phosphate [extracellular space] ⇌ D-Glucuronate 1-phosphate [periplasm]
   Genes: k141_109_165 or k141_2_97 or k141_57_9 or k141_99_5

135. D-glucuronat transport via diffusion (extracellular to periplasm)
   D-Glucuronate [extracellular space] ⇌ D-Glucuronate [periplasm]
   Genes: k141_109_165 or k141_2_97 or k141_57_9 or k141_99_5

136. Glucose transport via diffusion (extracellular to periplasm)
   D-Glucose [extracellular space] ⇌ D-Glucose [periplasm]
   Genes: k141_109_165 or k141_2_97 or k141_57_9 or k141_99_5

137. L-glutamine transport via diffusion (extracellular to periplasm)
   L-Glutamine [extracellular space] ⇌ L-Glutamine [periplasm]
   Genes: k141_109_165 or k141_2_97 or k141_57_9 or k141_99_5

138. L-glutamate transport via diffusion (extracellular to periplasm)
   L-Glutamate [extracellular space] ⇌ L-Glutamate [periplasm]
   Genes: k141_109_165 or k141_2_97 or k141_57_9 or k141_99_5

Subsystem: Transport, Outer Membrane Porin